Butanoate metabolism in Salmonella enterica subsp enterica serovar Enteritidis str 629164 37
Subsystem of AGORA2 Salmonella enterica subsp enterica serovar Enteritidis str 629164 37, a genome-scale metabolic model of Salmonella enterica subsp enterica serovar Enteritidis str 629164 37, version 2.01. It holds 10 reactions and 10 genes.

1. (S)-3-Hydroxybutanoyl-coa[c] 3-epimerase (3HBCOAE), EC 5.1.2.3
   (S)-3-hydroxybutanoyl-CoA(4-) <-> (R)-3-hydroxybutanoyl-CoA(4-)  (cytosol)
   Genes: SEEE6437_RS26770 or SEEE6437_RS36915

2. (R)-3-Hydroxybutanoate:NAD+ oxidoreductase (BDH), EC 1.1.1.30
   (R)-3-hydroxybutyrate + NAD+ <-> Acetoacetate + H+ + NADH  (cytosol)
   Genes: SEEE6437_RS35340

3. Acetyl-CoA:acetoacetyl-CoA transferase, reversible (ACACCTr), EC 2.8.3.8
   Acetoacetyl-CoA + Acetate <-> Acetoacetate + Acetyl-CoA  (cytosol)
   Genes: SEEE6437_RS29845 and SEEE6437_RS29845

4. acetyl-CoA: 4-hydroxybutanoate CoA transferase (ACCOAT), EC 2.8.3.-
   4-Hydroxybutanoate + Acetyl-CoA <-> 4-Hydroxybutyryl-CoA + Acetate  (cytosol)
   Genes: SEEE6437_RS36365

5. Acetyl-CoA:butyrate-CoA transferase, reversible (BUTCTr), EC 2.8.3.8
   Acetate + Butanoyl-CoA <-> Acetyl-CoA + Butyrate  (cytosol)
   Genes: SEEE6437_RS29845 and SEEE6437_RS29845

6. glutaryl-CoA dehydrogenase (GLUTCOADH2), EC 1.3.8.6
   FAD + glutaryl-CoA(5-) + H+ -> crotonoyl-CoA(4-) + CO2 + FADH2  (cytosol)

7. acyl-CoA dehydrogenase (butanoyl-CoA) (ACOAD1), EC 1.3.8.1
   crotonoyl-CoA(4-) + H+ + NADH <-> Butanoyl-CoA + NAD+  (cytosol)
   Genes: SEEE6437_RS31165

8. Hydroxymethylglutaryl-CoA lyase (HMGL), EC 4.1.3.4
   Hydroxymethylglutaryl-CoA -> Acetoacetate + Acetyl-CoA  (cytosol)
   Genes: SEEE6437_RS36375

9. succinate-semialdehyde dehydrogenase (NAD), reversible (SSALxr), EC 1.2.1.16, 1.2.1.24
   H2O + NAD+ + Succinic semialdehyde <-> 2 H+ + NADH + Succinate  (cytosol)
   Genes: SEEE6437_RS26410 or SEEE6437_RS41645

10. succinate-semialdehyde dehydrogenase (NADP), reversible (SSALyr), EC 1.2.1.16
   H2O + NADP+ + Succinic semialdehyde <-> 2 H+ + NADPH + Succinate  (cytosol)
   Genes: SEEE6437_RS43390

Genes: SEEE6437_RS26770, SEEE6437_RS36915, SEEE6437_RS29845, SEEE6437_RS36365, SEEE6437_RS31165, SEEE6437_RS35340, SEEE6437_RS36375, SEEE6437_RS26410, SEEE6437_RS41645, SEEE6437_RS43390